Valine, leucine, and isoleucine metabolism in Escherichia coli P0299438 10
Subsystem of AGORA2 Escherichia coli P0299438 10, a genome-scale metabolic model of Escherichia coli P0299438 10, version 2.01. It holds 29 reactions and 29 genes.

1. acyl-CoA dehydrogenase (Isobutiryl-CoA) (ACOADH2), EC 1.3.8.1
   2 isobutyryl-CoA(4-) + O2 -> 2 2-Methylprop-2-enoyl-CoA + 2 Water  (cytosol)
   Genes: ECP029943810_RS01035

2. dihydroxy-acid dehydratase (2,3-dihydroxy-3-methylbutanoate) (DHAD1), EC 4.2.1.9
   (R)-2,3-Dihydroxy-3-methylbutanoate -> 3-methyl-2-oxobutanoate + Water  (cytosol)
   Genes: 1116045.3.4146.peg

3. 3-methyl-2-oxobutanoate synthase (3MOBS), EC 2.3.3.13, 4.1.3.12
   3-Carboxy-3-hydroxy-4-methylpentanoate + Coenzyme A + proton <-> 3-methyl-2-oxobutanoate + Acetyl-CoA + Water  (cytosol)
   Genes: 1116045.3.58.peg

4. Valine Transaminase (VALTA), EC 2.6.1.42, 2.6.1.6
   2-Oxoglutarate + L-valine <-> 3-methyl-2-oxobutanoate + L-glutamate  (cytosol)
   Genes: 1116045.3.4145_18.peg

5. Valine-pyruvate aminotransferase, reversible (VPAMTr), EC 2.6.1.66
   Pyruvate + L-valine <-> 3-methyl-2-oxobutanoate + L-alanine  (cytosol)
   Genes: 1116045.3.3924.peg

6. Isoleucine Transaminase (ILETA), EC 2.6.1.42
   2-Oxoglutarate + L-isoleucine <-> 3-methyl-2-oxopentanoate + L-glutamate  (cytosol)
   Genes: 1116045.3.4145_18.peg

7. 2-oxoisovalerate dehydrogenase (acylating; 3-methyl-2-oxopentanoate) (OIVD3), EC 1.2.1.25
   3-methyl-2-oxopentanoate + Coenzyme A + Nicotinamide adenine dinucleotide -> 2-methylbutanoyl-CoA(4-) + Carbon dioxide + Nicotinamide adenine dinucleotide - reduced  (cytosol)

8. (S)-2-methylbutanoyl-CoA:oxygen 2,3-oxidoreductase (ACOAD20), EC 1.3.8.1
   2 2-methylbutanoyl-CoA(4-) + O2 -> 2 2-methylcrotonoyl-CoA(4-) + 2 Water  (cytosol)
   Genes: ECP029943810_RS01035

9. Leucine Transaminase (LEUTA), EC 2.6.1.42, 2.6.1.6, 2.6.1.67
   2-Oxoglutarate + L-leucine <-> 4-methyl-2-oxopentanoate + L-glutamate  (cytosol)
   Genes: 1116045.3.4145_18.peg

10. 2-oxoisovalerate dehydrogenase (acylating; 4-methyl-2-oxopentaoate) (OIVD1r), EC 1.2.1.25
   4-methyl-2-oxopentanoate + Coenzyme A + Nicotinamide adenine dinucleotide <-> Carbon dioxide + Isovaleryl-CoA + Nicotinamide adenine dinucleotide - reduced  (cytosol)

11. 3 hydroxyisobutyrate dehydrogenase (HIBD), EC 1.1.1.31
   3-hydroxy-2-methylpropanoate + Nicotinamide adenine dinucleotide -> 2-methyl-3-oxopropanoate + proton + Nicotinamide adenine dinucleotide - reduced  (cytosol)
   Genes: ECP029943810_RS13185 or ECP029943810_RS21275

12. (2R,3S)-3-methylmalate:NAD+ oxidoreductase (IPMD2)
   D-erythro-3-Methylmalate + Nicotinamide adenine dinucleotide -> 2-Oxobutanoate + Carbon dioxide + Nicotinamide adenine dinucleotide - reduced  (cytosol)
   Genes: 1116045.3.57.peg

13. (S)-2-Aceto-2-hydroxybutanoate pyruvate-lyase (carboxylating) (ACHBPL), EC 2.2.1.6
   2-Oxobutanoate + Hydroxy ethyl Thiamin diphosphate <-> (S)-2-Aceto-2-hydroxybutanoate + Thiamine diphosphate  (cytosol)
   Genes: 1116045.3.4042_7.peg or 1116045.3.4043_6.peg or 1116045.3.4143_6.peg or 1116045.3.4144_7.peg or 1116045.3.62_6.peg or 1116045.3.63_7.peg

14. (S)-2-Aceto-2-hydroxybutanoate isomerase (2AHBUTI), EC 1.1.1.86, 5.4.99.3
   (S)-2-Aceto-2-hydroxybutanoate <-> (R)-3-Hydroxy-3-methyl-2-oxopentanoate  (cytosol)
   Genes: ECP029943810_RS20830

15. (R)-2,3-Dihydroxy-3-methylpentanoate:NADP+ oxidoreductase (23DHMPO), EC 1.1.1.86
   (R)-2,3-Dihydroxy-3-methylpentanoate + Nicotinamide adenine dinucleotide phosphate <-> (R)-3-Hydroxy-3-methyl-2-oxopentanoate + proton + Nicotinamide adenine dinucleotide phosphate - reduced  (cytosol)
   Genes: ECP029943810_RS20830

16. ketol-acid reductoisomerase (2-Acetolactate) (KARA2), EC 1.1.1.86
   (S)-2-Aceto-2-hydroxybutanoate + proton + Nicotinamide adenine dinucleotide phosphate - reduced <-> (R)-2,3-Dihydroxy-3-methylpentanoate + Nicotinamide adenine dinucleotide phosphate  (cytosol)
   Genes: 1116045.3.4149.peg

17. Dihydroxy-acid dehydratase (2,3-dihydroxy-3-methylpentanoate) (DHAD2), EC 4.2.1.9
   (R)-2,3-Dihydroxy-3-methylpentanoate -> 3-methyl-2-oxopentanoate + Water  (cytosol)
   Genes: 1116045.3.4146.peg

18. pyruvatethiamin diphosphate acetaldehydetransferase (ACLS_a), EC 2.2.1.6
   proton + Pyruvate + Thiamine diphosphate -> Carbon dioxide + Hydroxy ethyl Thiamin diphosphate  (cytosol)
   Genes: ((ECP029943810_RS20245 or ECP029943810_RS00325 or ECP029943810_RS20805) and (ECP029943810_RS20800 or ECP029943810_RS00320 or ECP029943810_RS20250)) or ECP029943810_RS00505

19. 2-Acetolactate pyruvate-lyase (carboxylating) (ACLS_b), EC 2.2.1.6
   (S)-2-Acetolactate + Thiamine diphosphate <-> Hydroxy ethyl Thiamin diphosphate + Pyruvate  (cytosol)
   Genes: 1116045.3.4042_7.peg or 1116045.3.4043_6.peg or 1116045.3.4143_6.peg or 1116045.3.4144_7.peg or 1116045.3.62_6.peg or 1116045.3.63_7.peg

20. Lipoamide synthase (LPAMS), EC 1.2.4.1
   S-Acetyldihydrolipoamide + Thiamine diphosphate -> Hydroxy ethyl Thiamin diphosphate + lipoamide  (cytosol)
   Genes: ECP029943810_RS00505

21. 3-isopropylmalate dehydrogenase (EC 1.1.1.85) (IPMDr)
   3-Carboxy-2-hydroxy-4-methylpentanoate + Nicotinamide adenine dinucleotide <-> 3-Carboxy-4-methyl-2-oxopentanoate + proton + Nicotinamide adenine dinucleotide - reduced  (cytosol)
   Genes: 1116045.3.57.peg

22. 2-Oxo-4-methyl-3-carboxypentanoate decarboxylation (OMCDC), EC 1.1.1.85
   3-Carboxy-4-methyl-2-oxopentanoate + proton -> 4-methyl-2-oxopentanoate + Carbon dioxide  (cytosol)

23. 3-isopropylmalate dehydratase (IPPMIa), EC 4.2.1.33
   3-Carboxy-2-hydroxy-4-methylpentanoate <-> 2-Isopropylmaleate + Water  (cytosol)
   Genes: 1116045.3.55_16.peg or 1116045.3.56_15.peg

24. 2-isopropylmalate hydratase (IPPMIb), EC 4.2.1.33
   2-Isopropylmaleate + Water <-> 3-Carboxy-3-hydroxy-4-methylpentanoate  (cytosol)
   Genes: 1116045.3.55_16.peg or 1116045.3.56_15.peg

25. ketol-acid reductoisomerase (2,3-dihydroxy-3-methylbutanoate) (KARA1), EC 1.1.1.86
   (R)-2,3-Dihydroxy-3-methylbutanoate + Nicotinamide adenine dinucleotide phosphate <-> (S)-2-Acetolactate + proton + Nicotinamide adenine dinucleotide phosphate - reduced  (cytosol)
   Genes: 1116045.3.4149.peg

26. (S)-2-Acetolactate isomerase (ALACI), EC 5.4.99.3, 1.1.1.86
   (S)-2-Acetolactate <-> 2-Oxo-3-hydroxyisovalerate  (cytosol)
   Genes: 1116045.3.4149.peg

27. ketol-acid reductoisomerase (2,3-dihydroxy-3-methylbutanoate) (KARA3), EC 1.1.1.86
   (R)-2,3-Dihydroxy-3-methylbutanoate + Nicotinamide adenine dinucleotide phosphate <-> 2-Oxo-3-hydroxyisovalerate + proton + Nicotinamide adenine dinucleotide phosphate - reduced  (cytosol)
   Genes: 1116045.3.4149.peg

28. 2-Methylacetyl-CoA thiolase (MACCOAT), EC 2.3.1.16
   2-methylacetoacetyl-CoA(4-) + Coenzyme A -> Acetyl-CoA + Propanoyl-CoA  (cytosol)
   Genes: ECP029943810_RS12610 or ECP029943810_RS13190 or ECP029943810_RS21270

29. Methylmalonyl Coenzyme A Decarboxylase (MMCD), EC 4.1.1.9
   proton + (S)-methylmalonyl-CoA(5-) -> Carbon dioxide + Propanoyl-CoA  (cytosol)
   Genes: ECP029943810_RS16135